ATP-driven transport in an organism or community that the file does not name
Subsystem of AA4 (Toepfer-Lab/C7-maize-syncom), a genome-scale metabolic model of an organism or community that the file does not name. It holds 10 reactions and 5 genes.
The model file names no subsystems; reactions are grouped by the subsystem or pathway that their identifiers have in BiGG, VMH, KEGG or MetaCyc, so a group may be only a fragment of its pathway.

1. L-arginine transport via ABC system, EC 3.6.3.21
   L-Arginine [extracellular space] + ATP [cytosol] + H2O [cytosol] -> ADP [cytosol] + L-Arginine [cytosol] + H+ [cytosol] + Phosphate [cytosol]
   Genes: WP_014169471.1 or WP_014170239.1 or WP_079231124.1

2. L-asparagine transport via ABC system
   L-Asparagine [extracellular space] + ATP [cytosol] + H2O [cytosol] -> ADP [cytosol] + L-Asparagine [cytosol] + H+ [cytosol] + Phosphate [cytosol]
   Genes: WP_014169471.1 or WP_014170239.1

3. Glycine transport via ABC system
   ATP [cytosol] + Glycine [extracellular space] + H2O [cytosol] -> ADP [cytosol] + Glycine [cytosol] + H+ [cytosol] + Phosphate [cytosol]
   Genes: WP_014169471.1 or WP_014170239.1

4. L-lysine transport via ABC system, EC 3.6.3.21
   ATP [cytosol] + H2O [cytosol] + L-Lysine [extracellular space] -> ADP [cytosol] + H+ [cytosol] + L-Lysine [cytosol] + Phosphate [cytosol]
   Genes: WP_014169471.1 or WP_014170239.1 or WP_020884739.1

5. NAabc
   ATP [cytosol] + H2O [cytosol] + Sodium [extracellular space] -> ADP [cytosol] + H+ [cytosol] + Sodium [cytosol] + Phosphate [cytosol]
   Genes: WP_040016977.1

6. PHEabc
   ATP [cytosol] + H2O [cytosol] + L-Phenylalanine [extracellular space] -> ADP [cytosol] + H+ [cytosol] + L-Phenylalanine [cytosol] + Phosphate [cytosol]
   Genes: WP_014169471.1 or WP_014170239.1

7. L-serine transport via ABC system
   ATP [cytosol] + H2O [cytosol] + L-Serine [extracellular space] -> ADP [cytosol] + H+ [cytosol] + Phosphate [cytosol] + L-Serine [cytosol]
   Genes: WP_014169471.1 or WP_014170239.1

8. L-threonine transport via ABC system
   ATP [cytosol] + H2O [cytosol] + L-Threonine [extracellular space] -> ADP [cytosol] + H+ [cytosol] + Phosphate [cytosol] + L-Threonine [cytosol]
   Genes: WP_014169471.1 or WP_014170239.1

9. TRPabc
   ATP [cytosol] + H2O [cytosol] + L-Tryptophan [extracellular space] -> ADP [cytosol] + H+ [cytosol] + Phosphate [cytosol] + L-Tryptophan [cytosol]
   Genes: WP_014169471.1 or WP_014170239.1

10. TYRabc
   ATP [cytosol] + H2O [cytosol] + L-Tyrosine [extracellular space] -> ADP [cytosol] + H+ [cytosol] + Phosphate [cytosol] + L-Tyrosine [cytosol]
   Genes: WP_014169471.1 or WP_014170239.1

Genes: WP_014169471.1, WP_014170239.1, WP_079231124.1, WP_020884739.1, WP_040016977.1